A KEGG organism pathway
Organism: Pseudomonas aeruginosa LES431 (Prokaryotes > Bacteria > other Gammaproteobacteria > Pseudomonas)
Derived from the reference map by orthology, which does not show that the pathway is active here.

Genes
T223_21570: flagellar hook-basal body protein FliE [K02408]
T223_21565: flagellar M-ring protein FliF [K02409]
fliG (T223_21560): flagellar motor switch protein FliG [K02410]
T223_21555: flagellar assembly protein FliH [K02411]
fliI (T223_21550): ATP synthase [K02412; EC 7.4.2.8]
T223_21545: flagellar biosynthesis chaperone [K02413]
T223_20295: flagellar hook-length control protein [K02414]
T223_20290: flagellar basal body protein FliL [K02415]
T223_28770: flagellar basal body protein FliL [K02415]
T223_20285: flagellar motor switch protein FliM [K02416]
fliN (T223_20280): flagellar motor switch protein FliN [K02417]
T223_20275: flagellar assembly protein FliO [K02418]
T223_20270: flagellar biosynthesis protein FliP [K02419]
T223_20265: flagellar biosynthesis protein FliQ [K02420]
T223_20260: flagellar biosynthesis protein FliR [K02421]
flhA (T223_20240): flagellar biosynthesis protein FlhA [K02400]
T223_20255: flagellar biosynthesis protein FlhB [K02401]
T223_08595: flagellar basal body P-ring biosynthesis protein FlgA [K02386]
flgB (T223_21685): flagellar basal body rod protein FlgB [K02387]
flgC (T223_21680): flagellar basal body rod protein FlgC [K02388]
T223_21675: flagellar basal body rod modification protein FlgD [K02389]
T223_21670: flagellar hook protein FlgE [K02390]
T223_21665: flagellar basal body rod protein FlgF [K02391]
flgG (T223_21660): flagellar basal body rod protein FlgG [K02392]
flgH (T223_21655): flagellar basal body L-ring protein [K02393]
T223_21650: flagellar P-ring protein FlgI [K02394]
T223_21645: flagellar rod assembly protein FlgJ [K02395]
flgK (T223_21640): flagellar hook-associated protein FlgK [K02396]
T223_21635: flagellar hook-associated protein FlgL [K02397]
T223_07505: membrane protein [K21218]
T223_21610: branched-chain alpha-keto acid dehydrogenase subunit E2 [K02406]
T223_21600: branched-chain alpha-keto acid dehydrogenase subunit E2 [K02407]
T223_21595: flagellar biosynthesis protein FliS [K02422]
T223_21590: flagellar assembly protein FliT [K02423]
motC (T223_20200): flagellar motor protein [K02556]
T223_27340: flagellar motor protein MotA [K02556]
T223_20195: flagellar motor protein MotD [K02557]
T223_27335: flagellar motor protein MotB [K02557]
T223_08590: anti-sigma-28 factor FlgM [K02398]
T223_08585: FlgN [K02399]
T223_01575: cysteine ABC transporter substrate-binding protein [K02424]
T223_02920: RNA polymerase sigma factor RpoD [K03086]
T223_21585: ATPase AAA [K10941]
T223_24725: RNA polymerase factor sigma-54 [K03092]
T223_20225: RNA polymerase sigma 70 [K02405]

This pathway is Flagellar assembly - Pseudomonas aeruginosa LES431.
KEGG pathway pael02040
Class: Cellular Processes > Cell motility
